Carotenoid biosynthesis in Halanaerobium praevalens (strain ATCC 33744 / DSM 2228 / GSL)
Subsystem of Path2Models BMID000000142383, a genome-scale metabolic model of Halanaerobium praevalens (strain ATCC 33744 / DSM 2228 / GSL). It holds 1 reaction and 1 gene.
The model assigns no subsystems; reactions are grouped by the KEGG pathway of their KEGG reaction, so a group may be only a fragment of its pathway. Arrows are two-way because the pipeline did not curate directions.

reaction | equation | compartment | EC | gene rule | PMID
farnesyl-diphosphate:farnesyl-diphosphate farnesyltransferase | 2 Farnesyl diphosphate <=> diphosphate(3-) + presqualene diphosphate | intracellular | 2.5.1.-, 2.5.1.103, 2.5.1.21, 2.5.1.96 | Hprae_0589 | -